Transport, Outer Membrane Porin in Escherichia coli str. K-12 substr. MG1655 (genome 511145.185) (part 1 of 2)
Subsystem of BiGGr 511145_185, a genome-scale metabolic model of Escherichia coli str. K-12 substr. MG1655 (genome 511145.185). It holds 268 reactions and 9 genes.
The model file names no subsystems; reactions are grouped by the subsystem or pathway that their identifiers have in BiGG, VMH, KEGG or MetaCyc, so a group may be only a fragment of its pathway.

- meso-2,6-diaminopimelic acid dizwitterion [extracellular space] <-> meso-2,6-diaminopimelic acid dizwitterion [periplasm]. meso-2,6-Diaminoheptanedioate transport via diffusion (extracellular to periplasm), encoded by HJCJAKPC_03300 or HJCJAKPC_02611 or HJCJAKPC_02165 or HJCJAKPC_01325.
- trans-3-coumarate [extracellular space] <-> trans-3-coumarate [periplasm]. 3-hydroxycinnamic acid transport via diffusion (extracellular to periplasm), encoded by HJCJAKPC_03300 or HJCJAKPC_02611 or HJCJAKPC_02165 or HJCJAKPC_01325.
- 3-(3-hydroxyphenyl)propanoate [extracellular space] <-> 3-(3-hydroxyphenyl)propanoate [periplasm]. 3-(3-hydroxyphenyl)propionate transport via diffusion (extracellular to periplasm), encoded by HJCJAKPC_02611 or HJCJAKPC_02165 or HJCJAKPC_01325 or HJCJAKPC_03300.
- acetate [extracellular space] <-> acetate [periplasm]. Acetate transport via diffusion (extracellular to periplasm), encoded by HJCJAKPC_03300 or HJCJAKPC_02611 or HJCJAKPC_02165 or HJCJAKPC_01325.
- acetaldehyde [extracellular space] <-> acetaldehyde [periplasm]. acetaldehyde transport via diffusion (extracellular to periplasm), encoded by HJCJAKPC_03300 or HJCJAKPC_02611 or HJCJAKPC_02165 or HJCJAKPC_01325.
- N-acetyl-D-mannosamine [extracellular space] <-> N-acetyl-D-mannosamine [periplasm]. N-acetyl-D-mannosamine transport via diffusion (extracellular to periplasm), encoded by HJCJAKPC_01325 or HJCJAKPC_03300 or HJCJAKPC_02611 or HJCJAKPC_02165.
- L-glutamate(1-) [extracellular space] <-> L-glutamate(1-) [periplasm]. L-glutamate transport via diffusion (extracellular to periplasm), encoded by HJCJAKPC_03300 or HJCJAKPC_02611 or HJCJAKPC_02165 or HJCJAKPC_01325.
- glycine [extracellular space] <-> glycine [periplasm]. Glycine transport via diffusion (extracellular to periplasm), encoded by HJCJAKPC_03300 or HJCJAKPC_02611 or HJCJAKPC_02165 or HJCJAKPC_01325.
- D-glyceraldehyde [extracellular space] <-> D-glyceraldehyde [periplasm]. Glyceraldehyde transport via diffusion (extracellular to periplasm), encoded by HJCJAKPC_03300 or HJCJAKPC_02611 or HJCJAKPC_02165 or HJCJAKPC_01325.
- glycine betaine [extracellular space] <-> glycine betaine [periplasm]. Glycine betaine transport via diffusion (extracellular to periplasm), encoded by HJCJAKPC_03300 or HJCJAKPC_02611 or HJCJAKPC_02165 or HJCJAKPC_01325.
- glycerol [extracellular space] <-> glycerol [periplasm]. glycerol transport via diffusion (extracellular to periplasm), encoded by HJCJAKPC_03300 or HJCJAKPC_02611 or HJCJAKPC_02165 or HJCJAKPC_01325.
- sn-glycerol 3-phosphate(2-) [extracellular space] <-> sn-glycerol 3-phosphate(2-) [periplasm]. Glycerol-3-phosphate transport via diffusion (extracellular to periplasm), encoded by HJCJAKPC_03300 or HJCJAKPC_02611 or HJCJAKPC_02165 or HJCJAKPC_01325.
- glycolate [extracellular space] <-> glycolate [periplasm]. glycolate transport via diffusion (extracellular to periplasm), encoded by HJCJAKPC_03300 or HJCJAKPC_02611 or HJCJAKPC_02165 or HJCJAKPC_01325.
- GTP(4-) [extracellular space] <-> GTP(4-) [periplasm]. GTP transport via diffusion (extracellular to periplasm), encoded by HJCJAKPC_02165 or HJCJAKPC_01325 or HJCJAKPC_03300 or HJCJAKPC_02611.
- hydron [extracellular space] <-> hydron [periplasm]. proton transport via diffusion (extracellular to periplasm), encoded by HJCJAKPC_03300 or HJCJAKPC_02611 or HJCJAKPC_02165 or HJCJAKPC_01325.
- dihydrogen [extracellular space] <-> dihydrogen [periplasm]. hydrogen transport via diffusion (extracellular to periplasm), encoded by HJCJAKPC_03300 or HJCJAKPC_02611 or HJCJAKPC_02165 or HJCJAKPC_01325.
- H2O [extracellular space] <-> H2O [periplasm]. H2O transport via diffusion (extracellular to periplasm), encoded by HJCJAKPC_04082 or HJCJAKPC_02222 or HJCJAKPC_02583 or HJCJAKPC_01325 or HJCJAKPC_03300 or HJCJAKPC_02165 or HJCJAKPC_02611.
- cadaverine(2+) [extracellular space] <-> cadaverine(2+) [periplasm]. 1,5-Diaminopentane transport via diffusion (extracellular to periplasm), encoded by HJCJAKPC_03300 or HJCJAKPC_02611 or HJCJAKPC_02165 or HJCJAKPC_01325.
- (S)-propane-1,2-diol [extracellular space] <-> (S)-propane-1,2-diol [periplasm]. (S)-Propane-1,2-diol transport via diffusion (extracellular to periplasm), encoded by HJCJAKPC_03300 or HJCJAKPC_02611 or HJCJAKPC_02165 or HJCJAKPC_01325.
- 2-dehydro-3-deoxy-D-gluconate [extracellular space] <-> 2-dehydro-3-deoxy-D-gluconate [periplasm]. 2-dehydro-3-deoxy-D-gluconate transport via diffusion (extracellular to periplasm), encoded by HJCJAKPC_03300 or HJCJAKPC_02611 or HJCJAKPC_02165 or HJCJAKPC_01325.
- aldehydo-D-galacturonate [extracellular space] <-> aldehydo-D-galacturonate [periplasm]. D-galacturonate transport via diffusion (extracellular to periplasm), encoded by HJCJAKPC_03300 or HJCJAKPC_02611 or HJCJAKPC_02165 or HJCJAKPC_01325.
- alpha-D-galactose [extracellular space] <-> alpha-D-galactose [periplasm]. D-galactose transport via diffusion (extracellular to periplasm), encoded by HJCJAKPC_03300 or HJCJAKPC_02611 or HJCJAKPC_02165 or HJCJAKPC_01325.
- galactarate(2-) [extracellular space] <-> galactarate(2-) [periplasm]. D-galactarte transport via diffusion (extracellular to periplasm), encoded by HJCJAKPC_03300 or HJCJAKPC_02611 or HJCJAKPC_02165 or HJCJAKPC_01325.
- D-galactonate [extracellular space] <-> D-galactonate [periplasm]. D-galactonate transport via diffusion (extracellular to periplasm), encoded by HJCJAKPC_03300 or HJCJAKPC_02611 or HJCJAKPC_02165 or HJCJAKPC_01325.
- galactitol [extracellular space] <-> galactitol [periplasm]. Galactitol transport via diffusion (extracellular to periplasm), encoded by HJCJAKPC_03300 or HJCJAKPC_02611 or HJCJAKPC_02165 or HJCJAKPC_01325.
- 2-ammonio-2-deoxy-D-glucopyranose [extracellular space] <-> 2-ammonio-2-deoxy-D-glucopyranose [periplasm]. D-glucosamine transport via diffusion (extracellular to periplasm), encoded by HJCJAKPC_03300 or HJCJAKPC_02611 or HJCJAKPC_02165 or HJCJAKPC_01325.
- 4-(trimethylammonio)butanoate [extracellular space] <-> 4-(trimethylammonio)butanoate [periplasm]. gamma-butyrobetaine transport via diffusion (extracellular to periplasm), encoded by HJCJAKPC_03300 or HJCJAKPC_02611 or HJCJAKPC_02165 or HJCJAKPC_01325.
- 3H-indole [extracellular space] <-> 3H-indole [periplasm]. Indole transport via diffusion (extracellular to periplasm), encoded by HJCJAKPC_03300 or HJCJAKPC_02611 or HJCJAKPC_02165 or HJCJAKPC_01325.
- (S)-lactate [extracellular space] <-> (S)-lactate [periplasm]. L-lactate transport via diffusion (extracellular to periplasm), encoded by HJCJAKPC_02611 or HJCJAKPC_02165 or HJCJAKPC_01325 or HJCJAKPC_03300.
- L-histidine zwitterion [extracellular space] <-> L-histidine zwitterion [periplasm]. L-histidine transport via diffusion (extracellular to periplasm), encoded by HJCJAKPC_03300 or HJCJAKPC_02611 or HJCJAKPC_02165 or HJCJAKPC_01325.
- hexanoate [extracellular space] <-> hexanoate [periplasm]. Hexanoate transport via diffusion (extracellular to periplasm), encoded by HJCJAKPC_03300 or HJCJAKPC_02611 or HJCJAKPC_02165 or HJCJAKPC_01325.
- hypoxanthine [extracellular space] <-> hypoxanthine [periplasm]. Hypoxanthine transport via diffusion (extracellular to periplasm), encoded by HJCJAKPC_01325 or HJCJAKPC_03300 or HJCJAKPC_02611 or HJCJAKPC_02165.
- L-idonate [extracellular space] <-> L-idonate [periplasm]. L-idonate transport via diffusion (extracellular to periplasm), encoded by HJCJAKPC_03300 or HJCJAKPC_02611 or HJCJAKPC_02165 or HJCJAKPC_01325.
- L-isoleucine zwitterion [extracellular space] <-> L-isoleucine zwitterion [periplasm]. L-isoleucine transport via diffusion (extracellular to periplasm), encoded by HJCJAKPC_03300 or HJCJAKPC_02611 or HJCJAKPC_02165 or HJCJAKPC_01325.
- myo-inositol [extracellular space] <-> myo-inositol [periplasm]. inositol transport via diffusion (extracellular to periplasm), encoded by HJCJAKPC_03300 or HJCJAKPC_02611 or HJCJAKPC_02165 or HJCJAKPC_01325.
- potassium(1+) [extracellular space] <-> potassium(1+) [periplasm]. potassium transport via diffusion (extracellular to periplasm), encoded by HJCJAKPC_03300 or HJCJAKPC_02611 or HJCJAKPC_02165 or HJCJAKPC_01325.
- D-glucarate(2-) [extracellular space] <-> D-glucarate(2-) [periplasm]. D-glucarate transport via diffusion (extracellular to periplasm), encoded by HJCJAKPC_03300 or HJCJAKPC_02611 or HJCJAKPC_02165 or HJCJAKPC_01325.
- D-gluconate [extracellular space] <-> D-gluconate [periplasm]. D-gluconate transport via diffusion (extracellular to periplasm), encoded by HJCJAKPC_03300 or HJCJAKPC_02611 or HJCJAKPC_02165 or HJCJAKPC_01325.
- D-glucopyranuronate [extracellular space] <-> D-glucopyranuronate [periplasm]. D-glucuronat transport via diffusion (extracellular to periplasm), encoded by HJCJAKPC_03300 or HJCJAKPC_02611 or HJCJAKPC_02165 or HJCJAKPC_01325.
- L-glutamine [extracellular space] <-> L-glutamine [periplasm]. L-glutamine transport via diffusion (extracellular to periplasm), encoded by HJCJAKPC_02611 or HJCJAKPC_02165 or HJCJAKPC_01325 or HJCJAKPC_03300.
- dioxygen [extracellular space] <-> dioxygen [periplasm]. oxygen transport via diffusion (extracellular to periplasm), encoded by HJCJAKPC_03300 or HJCJAKPC_02611 or HJCJAKPC_02165 or HJCJAKPC_01325.
- octanoate [extracellular space] <-> octanoate [periplasm]. Octanoate transport via diffusion (extracellular to periplasm), encoded by HJCJAKPC_03300 or HJCJAKPC_02611 or HJCJAKPC_02165 or HJCJAKPC_01325.
- (R)-lactate [extracellular space] <-> (R)-lactate [periplasm]. D-lactate transport via diffusion (extracellular to periplasm), encoded by HJCJAKPC_03300 or HJCJAKPC_02611 or HJCJAKPC_02165 or HJCJAKPC_01325.
- L-ornithinium(1+) [extracellular space] <-> L-ornithinium(1+) [periplasm]. ornithine transport via diffusion (extracellular to periplasm), encoded by HJCJAKPC_03300 or HJCJAKPC_02611 or HJCJAKPC_02165 or HJCJAKPC_01325.
- fructosyllysine(1+) [extracellular space] <-> fructosyllysine(1+) [periplasm]. fructoselysine transporter via diffusion (extracellular), encoded by HJCJAKPC_03300 or HJCJAKPC_02611 or HJCJAKPC_02165 or HJCJAKPC_01325.
- D-glucopyranose [extracellular space] -> D-glucopyranose [periplasm]. glucose transport via diffusion (extracellular to periplasm), encoded by HJCJAKPC_03918.
- L-aspartate(1-) [extracellular space] <-> L-aspartate(1-) [periplasm]. L-aspartate transport via diffusion (extracellular to periplasm), encoded by HJCJAKPC_03300 or HJCJAKPC_02611 or HJCJAKPC_02165 or HJCJAKPC_01325.
- L-phenylalanine zwitterion [extracellular space] <-> L-phenylalanine zwitterion [periplasm]. L-phenylalanine transport via diffusion (extracellular to periplasm), encoded by HJCJAKPC_03300 or HJCJAKPC_02611 or HJCJAKPC_02165 or HJCJAKPC_01325.
- phosphate [extracellular space] <-> phosphate [periplasm]. phosphate transport via diffusion (extracellular to periplasm), encoded by HJCJAKPC_03300 or HJCJAKPC_02611 or HJCJAKPC_02165 or HJCJAKPC_01325.
- L-rhamnopyranose [extracellular space] <-> L-rhamnopyranose [periplasm]. L-rhamnose transport via diffusion (extracellular to periplasm), encoded by HJCJAKPC_03300 or HJCJAKPC_01325 or HJCJAKPC_02611 or HJCJAKPC_02165.
- lactose [extracellular space] <-> lactose [periplasm]. Lactose transport via diffusion (extracellular to periplasm), encoded by HJCJAKPC_03300 or HJCJAKPC_02611 or HJCJAKPC_02165 or HJCJAKPC_01325.
- L-leucine zwitterion [extracellular space] <-> L-leucine zwitterion [periplasm]. L-leucine transport via diffusion (extracellular to periplasm), encoded by HJCJAKPC_03300 or HJCJAKPC_02611 or HJCJAKPC_02165 or HJCJAKPC_01325.
- L-lysinium(1+) [extracellular space] <-> L-lysinium(1+) [periplasm]. L-lysine transport via diffusion (extracellular to periplasm), encoded by HJCJAKPC_03300 or HJCJAKPC_02611 or HJCJAKPC_02165 or HJCJAKPC_01325.
- L-lyxopyranose [extracellular space] <-> L-lyxopyranose [periplasm]. L-Lyxose transport via diffusion (extracellular to periplasm), encoded by HJCJAKPC_03300 or HJCJAKPC_02611 or HJCJAKPC_02165 or HJCJAKPC_01325.
- D-mannopyranose [extracellular space] <-> D-mannopyranose [periplasm]. D-mannose transport via diffusion (extracellular to periplasm), encoded by HJCJAKPC_03300 or HJCJAKPC_02611 or HJCJAKPC_02165 or HJCJAKPC_01325.
- alpha-D-mannose 6-phosphate(2-) [extracellular space] <-> alpha-D-mannose 6-phosphate(2-) [periplasm]. Mannose 6-phosphate transport via diffusion (extracellular to periplasm), encoded by HJCJAKPC_01325 or HJCJAKPC_03300 or HJCJAKPC_02611 or HJCJAKPC_02165.
- melibiose [extracellular space] <-> melibiose [periplasm]. melibiose transport via diffusion (extracellular to periplasm), encoded by HJCJAKPC_03300 or HJCJAKPC_02611 or HJCJAKPC_02165 or HJCJAKPC_01325.
- dimethyl sulfoxide [extracellular space] <-> dimethyl sulfoxide [periplasm]. Dimethyl sulfoxide transport via diffusion (extracellular to periplasm), encoded by HJCJAKPC_03300 or HJCJAKPC_02611 or HJCJAKPC_02165 or HJCJAKPC_01325.
- beta-D-fructofuranose [extracellular space] <-> beta-D-fructofuranose [periplasm]. D-fructose transport via diffusion (extracellular to periplasm), encoded by HJCJAKPC_03300 or HJCJAKPC_02611 or HJCJAKPC_02165 or HJCJAKPC_01325.
- alpha-L-fucose [extracellular space] <-> alpha-L-fucose [periplasm]. L-fucose transport via diffusion (extracellular to periplasm), encoded by HJCJAKPC_03300 or HJCJAKPC_02611 or HJCJAKPC_02165 or HJCJAKPC_01325.
- fumarate(2-) [extracellular space] <-> fumarate(2-) [periplasm]. Fumarate transport via diffusion (extracellular to periplasm), encoded by HJCJAKPC_03300 or HJCJAKPC_02611 or HJCJAKPC_02165 or HJCJAKPC_01325.
- iron(2+) [extracellular space] <-> iron(2+) [periplasm]. iron (II) transport via diffusion (extracellular to periplasm), encoded by HJCJAKPC_02165 or HJCJAKPC_01325 or HJCJAKPC_03300 or HJCJAKPC_02611.
- NMN(-) [extracellular space] <-> NMN(-) [periplasm]. NMN transport via diffusion (extracellular to periplasm), encoded by HJCJAKPC_03300 or HJCJAKPC_02611 or HJCJAKPC_02165 or HJCJAKPC_01325.
- nitrite [extracellular space] <-> nitrite [periplasm]. nitrite transport via diffusion (extracellular to periplasm), encoded by HJCJAKPC_03300 or HJCJAKPC_02611 or HJCJAKPC_02165 or HJCJAKPC_01325.
- 2',3'-cyclic AMP(1-) [extracellular space] <-> 2',3'-cyclic AMP(1-) [periplasm]. 23cAMP transport via diffusion (extracellular to periplasm), encoded by HJCJAKPC_03300 or HJCJAKPC_02611 or HJCJAKPC_02165 or HJCJAKPC_01325.
- 2',3'-cyclic CMP(1-) [extracellular space] <-> 2',3'-cyclic CMP(1-) [periplasm]. 23cCMP transport via diffusion (extracellular to periplasm), encoded by HJCJAKPC_03300 or HJCJAKPC_02611 or HJCJAKPC_02165 or HJCJAKPC_01325.
- 2',3'-cyclic UMP(1-) [extracellular space] <-> 2',3'-cyclic UMP(1-) [periplasm]. 23cUMP transport via diffusion (extracellular to periplasm), encoded by HJCJAKPC_03300 or HJCJAKPC_02611 or HJCJAKPC_02165 or HJCJAKPC_01325.
- 2',3'-cyclic GMP(1-) [extracellular space] <-> 2',3'-cyclic GMP(1-) [periplasm]. 23cGMP transport via diffusion (extracellular to periplasm), encoded by HJCJAKPC_03300 or HJCJAKPC_02611 or HJCJAKPC_02165 or HJCJAKPC_01325.
- 3'-AMP(2-) [extracellular space] <-> 3'-AMP(2-) [periplasm]. 3AMP transport via diffusion (extracellular to periplasm), encoded by HJCJAKPC_03300 or HJCJAKPC_02611 or HJCJAKPC_02165 or HJCJAKPC_01325.
- 3'-CMP(2-) [extracellular space] <-> 3'-CMP(2-) [periplasm]. 3CMP transport via diffusion (extracellular to periplasm), encoded by HJCJAKPC_03300 or HJCJAKPC_02611 or HJCJAKPC_02165 or HJCJAKPC_01325.
- GDP(3-) [extracellular space] <-> GDP(3-) [periplasm]. GDP transport via diffusion (extracellular to periplasm), encoded by HJCJAKPC_02611 or HJCJAKPC_02165 or HJCJAKPC_01325 or HJCJAKPC_03300.
- trimethylammonium [extracellular space] <-> trimethylammonium [periplasm]. Trimethylamine transport via diffusion (extracellular to periplasm), encoded by HJCJAKPC_03300 or HJCJAKPC_02611 or HJCJAKPC_02165 or HJCJAKPC_01325.
- trimethylamine N-oxide [extracellular space] <-> trimethylamine N-oxide [periplasm]. Trimethylamine N-oxide transport via diffusion (extracellular to periplasm), encoded by HJCJAKPC_03300 or HJCJAKPC_02611 or HJCJAKPC_02165 or HJCJAKPC_01325.
- alpha,alpha-trehalose [extracellular space] <-> alpha,alpha-trehalose [periplasm]. trehalose transport via diffusion (extracellular to periplasm), encoded by HJCJAKPC_03300 or HJCJAKPC_02611 or HJCJAKPC_02165 or HJCJAKPC_01325.
- L-tryptophan zwitterion [extracellular space] <-> L-tryptophan zwitterion [periplasm]. L-tryptophan transport via diffusion (extracellular to periplasm), encoded by HJCJAKPC_03300 or HJCJAKPC_02611 or HJCJAKPC_02165 or HJCJAKPC_01325.
- (R)-pantothenate [extracellular space] <-> (R)-pantothenate [periplasm]. Pantothenate transport via diffusion (extracellular to periplasm), encoded by HJCJAKPC_03300 or HJCJAKPC_02611 or HJCJAKPC_02165 or HJCJAKPC_01325.
- L-tyrosine [extracellular space] <-> L-tyrosine [periplasm]. L-tyrosine transport via diffusion (extracellular to periplasm), encoded by HJCJAKPC_03300 or HJCJAKPC_02611 or HJCJAKPC_02165 or HJCJAKPC_01325.
- uracil [extracellular space] <-> uracil [periplasm]. uracil transport via diffusion (extracellular to periplasm), encoded by HJCJAKPC_03300 or HJCJAKPC_02611 or HJCJAKPC_02165 or HJCJAKPC_01325.
- carbamimidic acid [extracellular space] <-> carbamimidic acid [periplasm]. Urea transport via diffusion (extracellular to periplasm), encoded by HJCJAKPC_03300 or HJCJAKPC_02611 or HJCJAKPC_02165 or HJCJAKPC_01325.
- ethanesulfonate [extracellular space] <-> ethanesulfonate [periplasm]. ethanesulfonate transport via diffusion (extracellular to periplasm), encoded by HJCJAKPC_03300 or HJCJAKPC_02611 or HJCJAKPC_02165 or HJCJAKPC_01325.
- butane-1-sulfonate [extracellular space] <-> butane-1-sulfonate [periplasm]. butanesulfonate transport via diffusion (extracellular to periplasm), encoded by HJCJAKPC_03300 or HJCJAKPC_02611 or HJCJAKPC_02165 or HJCJAKPC_01325.
- (R)-lipoic acid [extracellular space] <-> (R)-lipoic acid [periplasm]. lipoate transport via diffusion (extracellular to periplasm), encoded by HJCJAKPC_02165 or HJCJAKPC_01325 or HJCJAKPC_02611 or HJCJAKPC_03300.
- L-valine zwitterion [extracellular space] <-> L-valine zwitterion [periplasm]. L-valine transport via diffusion (extracellular to periplasm), encoded by HJCJAKPC_03300 or HJCJAKPC_02611 or HJCJAKPC_02165 or HJCJAKPC_01325.
- 7H-xanthine [extracellular space] <-> 7H-xanthine [periplasm]. xanthine transport via diffusion (extracellular to periplasm), encoded by HJCJAKPC_03300 or HJCJAKPC_02611 or HJCJAKPC_02165 or HJCJAKPC_01325.
- D-xylopyranose [extracellular space] <-> D-xylopyranose [periplasm]. D-xylose transport via diffusion (extracellular to periplasm), encoded by HJCJAKPC_03300 or HJCJAKPC_02611 or HJCJAKPC_02165 or HJCJAKPC_01325.
- 3-phenylpropionate [extracellular space] <-> 3-phenylpropionate [periplasm]. 3-phenylpropionate transport via diffusion (extracellular to periplasm), encoded by HJCJAKPC_03300 or HJCJAKPC_02611 or HJCJAKPC_02165 or HJCJAKPC_01325.
- gamma-aminobutyric acid [extracellular space] <-> gamma-aminobutyric acid [periplasm]. 4-aminobutyrate transport via diffusion (extracellular to periplasm), encoded by HJCJAKPC_03300 or HJCJAKPC_02611 or HJCJAKPC_02165 or HJCJAKPC_01325.
- hydrogenphosphite [extracellular space] <-> hydrogenphosphite [periplasm]. Phosphonate transport via diffusion (extracellular to periplasm), encoded by HJCJAKPC_03300 or HJCJAKPC_02611 or HJCJAKPC_02165 or HJCJAKPC_01325.
- beta-D-galactose [extracellular space] <-> beta-D-galactose [periplasm]. beta D-galactose transport via diffusion (extracellular to periplasm), encoded by HJCJAKPC_01325 or HJCJAKPC_03300 or HJCJAKPC_02611 or HJCJAKPC_02165.
- 1,4-butanediammonium [extracellular space] <-> 1,4-butanediammonium [periplasm]. putrescine transport via diffusion (extracellular to periplasm), encoded by HJCJAKPC_03300 or HJCJAKPC_02611 or HJCJAKPC_02165 or HJCJAKPC_01325.
- pyruvate [extracellular space] <-> pyruvate [periplasm]. pyruvate transport via diffusion (extracellular to periplasm), encoded by HJCJAKPC_03300 or HJCJAKPC_02611 or HJCJAKPC_02165 or HJCJAKPC_01325.
- sulfonatoacetate [extracellular space] <-> sulfonatoacetate [periplasm]. sulfoaceate transport via diffusion (extracellular to periplasm), encoded by HJCJAKPC_02165 or HJCJAKPC_01325 or HJCJAKPC_03300 or HJCJAKPC_02611.
- D-serine [extracellular space] <-> D-serine [periplasm]. D-serine transport via diffusion (extracellular to periplasm), encoded by HJCJAKPC_03300 or HJCJAKPC_02611 or HJCJAKPC_02165 or HJCJAKPC_01325.
- L-serine [extracellular space] <-> L-serine [periplasm]. L-serine transport via diffusion (extracellular to periplasm), encoded by HJCJAKPC_03300 or HJCJAKPC_02611 or HJCJAKPC_02165 or HJCJAKPC_01325.
- nitric oxide [extracellular space] <-> nitric oxide [periplasm]. nitric oxide transport via diffusion (extracellular to periplasm), encoded by HJCJAKPC_03300 or HJCJAKPC_02611 or HJCJAKPC_02165 or HJCJAKPC_01325.
- dinitrogen oxide [extracellular space] <-> dinitrogen oxide [periplasm]. nitrious oxide transport via diffusion (extracellular to periplasm), encoded by HJCJAKPC_03300 or HJCJAKPC_02611 or HJCJAKPC_02165 or HJCJAKPC_01325.
- 2-phenylethanaminium [extracellular space] <-> 2-phenylethanaminium [periplasm]. phenethylamine transport via diffusion (extracellular to periplasm), encoded by HJCJAKPC_03300 or HJCJAKPC_02611 or HJCJAKPC_02165 or HJCJAKPC_01325.
- phenylacetaldehyde [extracellular space] <-> phenylacetaldehyde [periplasm]. phenethylacetaldehyde transport via diffusion (extracellular to periplasm), encoded by HJCJAKPC_03300 or HJCJAKPC_02611 or HJCJAKPC_02165 or HJCJAKPC_01325.
- N-acetyl-alpha-D-galactosamine 1-phosphate(2-) [extracellular space] <-> N-acetyl-alpha-D-galactosamine 1-phosphate(2-) [periplasm]. N-acetyl-D-galactosamine 1-phosphate transport via diffusion (extracellular to periplasm), encoded by HJCJAKPC_03300 or HJCJAKPC_02611 or HJCJAKPC_02165 or HJCJAKPC_01325.
- N-acetyl-alpha-D-galactosamine [extracellular space] <-> N-acetyl-alpha-D-galactosamine [periplasm]. N-acetyl-D-galactosamine transport via diffusion (extracellular to periplasm), encoded by HJCJAKPC_03300 or HJCJAKPC_02611 or HJCJAKPC_02165 or HJCJAKPC_01325.
- 1-phosphonato-alpha-D-glucuronate(3-) [extracellular space] <-> 1-phosphonato-alpha-D-glucuronate(3-) [periplasm]. D-glucuronate 1-phosphate transport via diffusion (extracellular to periplasm), encoded by HJCJAKPC_03300 or HJCJAKPC_02611 or HJCJAKPC_02165 or HJCJAKPC_01325.
- UDP-alpha-D-glucuronate(3-) [extracellular space] <-> UDP-alpha-D-glucuronate(3-) [periplasm]. UDP-D-glucuronate transport via diffusion (extracellular to periplasm), encoded by HJCJAKPC_03300 or HJCJAKPC_02611 or HJCJAKPC_02165 or HJCJAKPC_01325.
- isethionate [extracellular space] <-> isethionate [periplasm]. isethionate transport via diffusion (extracellular to periplasm), encoded by HJCJAKPC_03300 or HJCJAKPC_02611 or HJCJAKPC_02165 or HJCJAKPC_01325.
- UDP-alpha-D-glucose(2-) [extracellular space] <-> UDP-alpha-D-glucose(2-) [periplasm]. UDPglucose transport via diffusion (extracellular to periplasm), encoded by HJCJAKPC_03300 or HJCJAKPC_02611 or HJCJAKPC_02165 or HJCJAKPC_01325.
- UDP-alpha-D-galactose(2-) [extracellular space] <-> UDP-alpha-D-galactose(2-) [periplasm]. UDPgalactose transport via diffusion (extracellular to periplasm), encoded by HJCJAKPC_02611 or HJCJAKPC_02165 or HJCJAKPC_01325 or HJCJAKPC_03300.
- N-acetyl-alpha-D-glucosamine 1-phosphate(2-) [extracellular space] <-> N-acetyl-alpha-D-glucosamine 1-phosphate(2-) [periplasm]. N-acetyl-D-glucosamine 1-phosphate transport via diffusion (extracellular to periplasm), encoded by HJCJAKPC_03300 or HJCJAKPC_02611 or HJCJAKPC_02165 or HJCJAKPC_01325.
- UDP-N-acetyl-alpha-D-glucosamine(2-) [extracellular space] <-> UDP-N-acetyl-alpha-D-glucosamine(2-) [periplasm]. UDP-N-acetyl-D-glucosamine transport via diffusion (extracellular to periplasm), encoded by HJCJAKPC_03300 or HJCJAKPC_02611 or HJCJAKPC_02165 or HJCJAKPC_01325.
- UDP-N-acetyl-alpha-D-galactosamine(2-) [extracellular space] <-> UDP-N-acetyl-alpha-D-galactosamine(2-) [periplasm]. UDP-N-acetyl-D-galactosamine transport via diffusion (extracellular to periplasm), encoded by HJCJAKPC_03300 or HJCJAKPC_02611 or HJCJAKPC_02165 or HJCJAKPC_01325.
- hydrogen cyanide [extracellular space] <-> hydrogen cyanide [periplasm]. Cyanide transport via diffusion (extracellular to periplasm), encoded by HJCJAKPC_03300 or HJCJAKPC_02611 or HJCJAKPC_02165 or HJCJAKPC_01325.
- sulfite [extracellular space] <-> sulfite [periplasm]. sulfite transport via diffusion (extracellular to periplasm), encoded by HJCJAKPC_03300 or HJCJAKPC_02611 or HJCJAKPC_02165 or HJCJAKPC_01325.
- thiocyanate [extracellular space] <-> thiocyanate [periplasm]. Thiocyanate transport via diffusion (extracellular to periplasm), encoded by HJCJAKPC_03300 or HJCJAKPC_02611 or HJCJAKPC_02165 or HJCJAKPC_01325.
- L-methionine (S)-S-oxide [extracellular space] <-> L-methionine (S)-S-oxide [periplasm]. L-methionine S-oxide diffusion (extracellular), encoded by HJCJAKPC_03300 or HJCJAKPC_02611 or HJCJAKPC_02165 or HJCJAKPC_01325.
- L-methionine (R)-S-oxide [extracellular space] <-> L-methionine (R)-S-oxide [periplasm]. L-methionine R-oxide diffusion (extracellular), encoded by HJCJAKPC_03300 or HJCJAKPC_02611 or HJCJAKPC_02165 or HJCJAKPC_01325.
- 3'-UMP(2-) [extracellular space] <-> 3'-UMP(2-) [periplasm]. 3UMP transport via diffusion (extracellular to periplasm), encoded by HJCJAKPC_03300 or HJCJAKPC_02611 or HJCJAKPC_02165 or HJCJAKPC_01325.
- methanesulfonate [extracellular space] <-> methanesulfonate [periplasm]. methanesulfonate transport via diffusion (extracellular to periplasm), encoded by HJCJAKPC_03300 or HJCJAKPC_02611 or HJCJAKPC_02165 or HJCJAKPC_01325.
- guanosine 3'-monophosphate(2-) [extracellular space] <-> guanosine 3'-monophosphate(2-) [periplasm]. 3GMP transport via diffusion (extracellular to periplasm), encoded by HJCJAKPC_03300 or HJCJAKPC_02611 or HJCJAKPC_02165 or HJCJAKPC_01325.
- sulfate [extracellular space] <-> sulfate [periplasm]. sulfate transport via diffusion (extracellular to periplasm), encoded by HJCJAKPC_03300 or HJCJAKPC_02611 or HJCJAKPC_02165 or HJCJAKPC_01325.
- dopaminium(1+) [extracellular space] <-> dopaminium(1+) [periplasm]. dopamine transport via diffusion (extracellular to periplasm), encoded by HJCJAKPC_03300 or HJCJAKPC_02611 or HJCJAKPC_02165 or HJCJAKPC_01325.
- (4-hydroxyphenyl)acetaldehyde [extracellular space] <-> (4-hydroxyphenyl)acetaldehyde [periplasm]. 4-hydroxyphenylacetaldehyde transport via diffusion (extracellular to periplasm), encoded by HJCJAKPC_03300 or HJCJAKPC_02611 or HJCJAKPC_02165 or HJCJAKPC_01325.
- spermidine(3+) [extracellular space] <-> spermidine(3+) [periplasm]. spermidine transport via diffusion (extracellular to periplasm), encoded by HJCJAKPC_01325 or HJCJAKPC_03300 or HJCJAKPC_02611 or HJCJAKPC_02165.
- ethanolaminium(1+) [extracellular space] <-> ethanolaminium(1+) [periplasm]. ethanolamine transport via diffusion (extracellular), encoded by HJCJAKPC_03300 or HJCJAKPC_02611 or HJCJAKPC_02165 or HJCJAKPC_01325.
- sn-glycero-3-phosphoserine(1-) [extracellular space] <-> sn-glycero-3-phosphoserine(1-) [periplasm]. glycerophosphserine transport via diffusion (extracellular to periplasm), encoded by HJCJAKPC_03300 or HJCJAKPC_02611 or HJCJAKPC_02165 or HJCJAKPC_01325.
- succinate(2-) [extracellular space] <-> succinate(2-) [periplasm]. succinate transport via diffusion (extracellular to periplasm), encoded by HJCJAKPC_03300 or HJCJAKPC_02611 or HJCJAKPC_02165 or HJCJAKPC_01325.
- sucrose [extracellular space] <-> sucrose [periplasm]. sucrose transport transport via diffusion (extracellular to periplasm), encoded by HJCJAKPC_03300 or HJCJAKPC_02611 or HJCJAKPC_02165 or HJCJAKPC_01325.
- glycerol 2-phosphate(2-) [extracellular space] <-> glycerol 2-phosphate(2-) [periplasm]. Glycerol-2-phosphate transport via diffusion (extracellular to periplasm), encoded by HJCJAKPC_03300 or HJCJAKPC_02611 or HJCJAKPC_02165 or HJCJAKPC_01325.
- O-phosphonato-L-serine(2-) [extracellular space] <-> O-phosphonato-L-serine(2-) [periplasm]. phospho-L-serine transport via diffusion (extracellular to periplasm), encoded by HJCJAKPC_03300 or HJCJAKPC_02611 or HJCJAKPC_02165 or HJCJAKPC_01325.
- L-tartrate(2-) [extracellular space] <-> L-tartrate(2-) [periplasm]. Tartrate transport via diffusion (extracellular to periplasm), encoded by HJCJAKPC_03300 or HJCJAKPC_02611 or HJCJAKPC_02165 or HJCJAKPC_01325.
- D-ribofuranose 5-phosphate(2-) [extracellular space] <-> D-ribofuranose 5-phosphate(2-) [periplasm]. Ribose 5-phosphate transport via diffusion (extracellular to periplasm), encoded by HJCJAKPC_03300 or HJCJAKPC_02611 or HJCJAKPC_02165 or HJCJAKPC_01325.
- O-phosphonato-L-threonine(2-) [extracellular space] <-> O-phosphonato-L-threonine(2-) [periplasm]. phospho-L-threonine transport via diffusion (extracellular to periplasm), encoded by HJCJAKPC_03300 or HJCJAKPC_02611 or HJCJAKPC_02165 or HJCJAKPC_01325.
- O(4)-phosphonatotyrosine(2-) [extracellular space] <-> O(4)-phosphonatotyrosine(2-) [periplasm]. phopho-L-tyrosine transport via diffusion (extracellular to periplasm), encoded by HJCJAKPC_03300 or HJCJAKPC_02611 or HJCJAKPC_02165 or HJCJAKPC_01325.
- taurine [extracellular space] <-> taurine [periplasm]. taurine transport via diffusion (extracellular to periplasm), encoded by HJCJAKPC_03300 or HJCJAKPC_02611 or HJCJAKPC_02165 or HJCJAKPC_01325.
- L-threonine zwitterion [extracellular space] <-> L-threonine zwitterion [periplasm]. L-threonine transport via diffusion (extracellular to periplasm), encoded by HJCJAKPC_03300 or HJCJAKPC_02611 or HJCJAKPC_02165 or HJCJAKPC_01325.
- thymidine [extracellular space] <-> thymidine [periplasm]. thymidine transport via diffusion (extracellular to periplasm), encoded by HJCJAKPC_03300 or HJCJAKPC_02611 or HJCJAKPC_02165 or HJCJAKPC_01325.
- citrate(3-) [extracellular space] <-> citrate(3-) [periplasm]. citrate transport via diffusion (extracellular to periplasm), encoded by HJCJAKPC_03300 or HJCJAKPC_02611 or HJCJAKPC_02165 or HJCJAKPC_01325.